Metabolic pathways - Yersinia pestis D106004 (part 6 of 8)
KEGG pathway ypd01100
Organism: Yersinia pestis D106004 (Prokaryotes > Bacteria > Enterobacteria > Yersinia)
The steps and any description are KEGG's general ones. This genome's genes are matched to them by orthology.

Further reactions:
* (4R)-4-Hydroxy-2-oxoglutarate <=> L-erythro-4-Hydroxyglutamate. L-erythro-4-Hydroxyglutamate + 2-Oxoglutarate <=> (4R)-4-Hydroxy-2-oxoglutarate + L-Glutamate (R05052, EC 2.6.1.1). Catalysed by aspartate aminotransferase: aspC.
* L-erythro-4-Hydroxyglutamate <=> L-1-Pyrroline-3-hydroxy-5-carboxylate. L-1-Pyrroline-3-hydroxy-5-carboxylate + NAD+ + 2 H2O <=> L-erythro-4-Hydroxyglutamate + NADH + H+ (R04444, EC 1.2.1.88). Catalysed by RHH-type transcriptional regulator, proline utilization regulon repressor / proline dehydrogenase / delta 1-pyrroline-5-carboxylate dehydrogenase: putA.
* L-erythro-4-Hydroxyglutamate <=> L-1-Pyrroline-3-hydroxy-5-carboxylate. L-1-Pyrroline-3-hydroxy-5-carboxylate + NADP+ + 2 H2O <=> L-erythro-4-Hydroxyglutamate + NADPH + H+ (R04445, EC 1.2.1.88). Catalysed by RHH-type transcriptional regulator, proline utilization regulon repressor / proline dehydrogenase / delta 1-pyrroline-5-carboxylate dehydrogenase: putA.
* L-erythro-4-Hydroxyglutamate <=> L-4-Hydroxyglutamate semialdehyde. L-erythro-4-Hydroxyglutamate + NADH + H+ <=> L-4-Hydroxyglutamate semialdehyde + NAD+ + H2O (R05051, EC 1.2.1.88). Catalysed by RHH-type transcriptional regulator, proline utilization regulon repressor / proline dehydrogenase / delta 1-pyrroline-5-carboxylate dehydrogenase: putA.
* Pyridoxine <=> Pyridoxine phosphate. ATP + Pyridoxine <=> ADP + Pyridoxine phosphate (R01909, EC 2.7.1.35). Catalysed by pyridoxine kinase: YPD4_1481.
* Glycine <=> L-2-Amino-3-oxobutanoic acid. Acetyl-CoA + Glycine <=> CoA + L-2-Amino-3-oxobutanoic acid (R00371, EC 2.3.1.29). Catalysed by glycine C-acetyltransferase: kbl (YPD4_0055).
* Glycine <=> L-Threonine. L-Threonine <=> Glycine + Acetaldehyde (R00751, EC 4.1.2.48). Catalysed by threonine aldolase: ltaA (YPD4_1202).
* L-Threonine <=> L-2-Amino-3-oxobutanoic acid. L-Threonine + NAD+ <=> L-2-Amino-3-oxobutanoic acid + NADH + H+ (R01465, EC 1.1.1.103). Catalysed by threonine 3-dehydrogenase: tdh (YPD4_0056).
* Ammonia <=> Hydroxylamine. Ammonia + NAD+ + H2O <=> Hydroxylamine + NADH + H+ (R00143, EC 1.7.99.1). Catalysed by hydroxylamine reductase: hcp (YPD4_1205).
* Carbamoyl phosphate + Oxamate <=> Oxalureate. Carbamoyl phosphate + Oxamate <=> Orthophosphate + Oxalureate (R02937, EC 2.1.3.5). Catalysed by oxamate carbamoyltransferase: YPD4_2853.
* Pyruvate <=> (S)-Lactate. (S)-Lactate + 2 Ferricytochrome c <=> Pyruvate + 2 Ferrocytochrome c + 2 H+ (R00196, EC 1.1.2.3). Catalysed by L-lactate dehydrogenase (cytochrome): lldD (YPD4_1397).
* Acetate <=> Acetyl adenylate. ATP + Acetate <=> Diphosphate + Acetyl adenylate (R00316, EC 6.2.1.1). Catalysed by acetyl-CoA synthetase: acs.
* Acetyl adenylate <=> Acetyl-CoA. Acetyl adenylate + CoA <=> AMP + Acetyl-CoA (R00236, EC 6.2.1.1). Catalysed by acetyl-CoA synthetase: acs.
* Methylphosphonate <=> alpha-D-Ribose 1-methylphosphonate 5-triphosphate. ATP + Methylphosphonate <=> alpha-D-Ribose 1-methylphosphonate 5-triphosphate + Adenine (R10185, EC 2.7.8.37). Catalysed by alpha-D-ribose 1-methylphosphonate 5-triphosphate synthase subunit PhnL: phnL (YPD4_3045); alpha-D-ribose 1-methylphosphonate 5-triphosphate synthase subunit PhnI: phnI (YPD4_3042); alpha-D-ribose 1-methylphosphonate 5-triphosphate synthase subunit PhnH: phnH (YPD4_3041); alpha-D-ribose 1-methylphosphonate 5-triphosphate synthase subunit PhnG: phnG (YPD4_3040).
* alpha-D-Ribose 1-methylphosphonate 5-triphosphate <=> alpha-D-Ribose 1-methylphosphonate 5-phosphate. alpha-D-Ribose 1-methylphosphonate 5-triphosphate + H2O <=> alpha-D-Ribose 1-methylphosphonate 5-phosphate + Diphosphate (R10186, EC 3.6.1.63). Catalysed by alpha-D-ribose 1-methylphosphonate 5-triphosphate diphosphatase: phnM (YPD4_3046).
* alpha-D-Ribose 1-methylphosphonate 5-phosphate <=> alpha-D-Ribose 1,2-cyclic phosphate 5-phosphate. alpha-D-Ribose 1-methylphosphonate 5-phosphate + S-Adenosyl-L-methionine + Reduced acceptor <=> alpha-D-Ribose 1,2-cyclic phosphate 5-phosphate + Methane + L-Methionine + 5'-Deoxyadenosine + Acceptor (R10204, EC 4.7.1.1). Catalysed by alpha-D-ribose 1-methylphosphonate 5-phosphate C-P lyase: phnJ (YPD4_3043).
* alpha-D-Ribose 1,2-cyclic phosphate 5-phosphate <=> D-Ribose 1,5-bisphosphate. alpha-D-Ribose 1,2-cyclic phosphate 5-phosphate + H2O <=> D-Ribose 1,5-bisphosphate (R10205, EC 3.1.4.55). Catalysed by phosphoribosyl 1,2-cyclic phosphate phosphodiesterase: phnP (YPD4_3048).
* D-Ribose 1,5-bisphosphate <=> 5-Phospho-alpha-D-ribose 1-diphosphate. D-Ribose 1,5-bisphosphate + ATP <=> 5-Phospho-alpha-D-ribose 1-diphosphate + ADP (R06836, EC 2.7.4.23). Catalysed by ribose 1,5-bisphosphokinase: phnN (YPD4_3047).
* Pyruvate <=> Acetyl-CoA. Acetyl-CoA + Formate <=> CoA + Pyruvate (R00212, EC 2.3.1.54). Catalysed by formate C-acetyltransferase: YPD4_1226.
* Pyruvate <=> (R)-Lactate. (R)-Lactate + NAD+ <=> Pyruvate + NADH + H+ (R00704, EC 1.1.1.28). Catalysed by D-lactate dehydrogenase (quinone): YPD4_1046; D-lactate dehydrogenase: ldhA (YPD4_2038).
* Pyruvate <=> L-Cysteine. L-Cysteine + H2O <=> Hydrogen sulfide + Pyruvate + Ammonia (R00782, EC 4.4.1.13). Catalysed by cysteine-S-conjugate beta-lyase: metC; cysteine-S-conjugate beta-lyase: YPD4_2633.
* L-Cystine <=> Thiocysteine. L-Cystine + H2O <=> Pyruvate + Ammonia + Thiocysteine (R02408, EC 4.4.1.13). Catalysed by cysteine-S-conjugate beta-lyase: metC; cysteine-S-conjugate beta-lyase: YPD4_2633.
* L-Cysteate <=> 3-Sulfopyruvate. L-Cysteate + 2-Oxoglutarate <=> 3-Sulfopyruvate + L-Glutamate (R02433, EC 2.6.1.1). Catalysed by aspartate aminotransferase: aspC.
* D-Alanine <=> D-Alanyl-D-alanine. ATP + 2 D-Alanine <=> ADP + Orthophosphate + D-Alanyl-D-alanine (R01150, EC 6.3.2.4). Catalysed by D-alanine-D-alanine ligase: ddl (YPD4_0487).
* Pyruvate <=> Mercaptopyruvate. Mercaptopyruvate + Thioredoxin <=> Hydrogen sulfide + Pyruvate + Thioredoxin disulfide (R03105, EC 2.8.1.2). Catalysed by thiosulfate/3-mercaptopyruvate sulfurtransferase: YPD4_1062.
* L-Cysteine <=> D-Cysteine (R00903, EC 5.1.1.10). Catalysed by amino-acid racemase: YPD4_2531; amino-acid racemase: alr.
* D-Cysteine <=> Pyruvate. D-Cysteine + H2O <=> Hydrogen sulfide + Ammonia + Pyruvate (R01874, EC 4.4.1.15). Catalysed by D-cysteine desulfhydrase: YPD4_1636.
* Pyruvate <=> Acetate. Pyruvate + Ubiquinone + H2O <=> Acetate + Ubiquinol + CO2 (R03145, EC 1.2.5.1). Catalysed by pyruvate dehydrogenase (quinone): poxB (YPD4_1203).
* 3-Sulfinylpyruvate <=> 3-Sulfino-L-alanine. 3-Sulfino-L-alanine + 2-Oxoglutarate <=> 3-Sulfinylpyruvate + L-Glutamate (R02619, EC 2.6.1.1). Catalysed by aspartate aminotransferase: aspC.
* L-Cysteine + [Enzyme]-cysteine <=> [Enzyme]-S-sulfanylcysteine. [Enzyme]-cysteine + L-Cysteine <=> [Enzyme]-S-sulfanylcysteine + L-Alanine (R07460, EC 2.8.1.7). Catalysed by cysteine desulfurase: YPD4_1880, YPD4_2276, YPD4_2277.
* Pyruvate <=> (R)-Lactate. (R)-Lactate + Quinone <=> Pyruvate + Hydroquinone (R11591, EC 1.1.5.12). Catalysed by D-lactate dehydrogenase (quinone): YPD4_1046.
* Mercaptopyruvate <=> L-Cysteine. L-Cysteine + 2-Oxoglutarate <=> Mercaptopyruvate + Glutamate (R00896, EC 2.6.1.1). Catalysed by aspartate aminotransferase: aspC.
* Methylglyoxal <=> Hydroxyacetone. Methylglyoxal + NADPH + H+ <=> Hydroxyacetone + NADP+ (R02528, EC 1.1.1.-). Catalysed by NADP-dependent alcohol dehydrogenase: YPD4_0588.
* Phosphoenolpyruvate <=> Pyruvate. Nucleoside triphosphate + Pyruvate <=> NDP + Phosphoenolpyruvate (R02320, EC 2.7.1.40). Catalysed by pyruvate kinase: pykF, pykA.
* Oxaloacetate <=> L-Aspartate. L-Aspartate + H2O + Oxygen <=> Oxaloacetate + Ammonia + Hydrogen peroxide (R00357, EC 1.4.3.16). Catalysed by L-aspartate oxidase: nadB.
* 2-Oxoglutarate <=> Succinyl-CoA. 2-Oxoglutarate + CoA + NAD+ <=> Succinyl-CoA + CO2 + NADH + H+ (R08549, EC 1.2.1.105). Catalysed by 2-oxoglutarate dehydrogenase E1 component: sucA; dihydrolipoyl dehydrogenase: lpdA, YPD4_3451; 2-oxoglutarate dehydrogenase E2 component (dihydrolipoamide succinyltransferase): sucB.
* D-Glutamate <=> D-Glutamine. D-Glutamine + H2O <=> D-Glutamate + Ammonia (R01579, EC 3.5.1.2). Catalysed by glutaminase: YPD4_0735, YPD4_1706.
* L-Glutamine <=> D-Glutamine (R00579, EC 5.1.1.10). Catalysed by amino-acid racemase: YPD4_2531; amino-acid racemase: alr.
* (3S)-Citramalyl-CoA <=> Itaconyl-CoA. (3S)-Citramalyl-CoA <=> Itaconyl-CoA + H2O (R02491, EC 4.2.1.56). Catalysed by itaconyl-CoA hydratase: YPD4_1694.
* Long-chain acyl-[acyl-carrier protein] <=> 5'-Methylthioadenosine. Acyl-[acyl-carrier protein] + S-Adenosyl-L-methionine <=> Acyl-carrier protein + 5'-Methylthioadenosine + N-Acyl-L-homoserine lactone (R08940, EC 2.3.1.184). Catalysed by acyl homoserine lactone synthase: ytbI (YPD4_0709), YPD4_2147.
* Succinate semialdehyde <=> 2,4-Dihydroxyhept-2-enedioate. Succinate semialdehyde + Pyruvate <=> 2,4-Dihydroxyhept-2-enedioate (R01647, EC 4.1.2.52). Catalysed by 4-hydroxy-2-oxoheptanedioate aldolase: hpaI (YPD4_1565).
* 2-Methylprop-2-enoyl-CoA <=> (S)-3-Hydroxyisobutyryl-CoA. 2-Methylprop-2-enoyl-CoA + H2O <=> (S)-3-Hydroxyisobutyryl-CoA (R04224, EC 4.2.1.17). Catalysed by 3-hydroxyacyl-CoA dehydrogenase / enoyl-CoA hydratase / 3-hydroxybutyryl-CoA epimerase: faoA; 3-hydroxyacyl-CoA dehydrogenase / enoyl-CoA hydratase / 3-hydroxybutyryl-CoA epimerase / enoyl-CoA isomerase: fadB.
* (S)-Methylmalonate semialdehyde <=> Propanoyl-CoA. (S)-Methylmalonate semialdehyde + CoA + NAD+ <=> Propanoyl-CoA + CO2 + NADH + H+ (R00935, EC 1.2.1.27). Catalysed by malonate-semialdehyde dehydrogenase (acetylating) / methylmalonate-semialdehyde dehydrogenase: YPD4_2439.
* (9Z,12Z,15Z)-Octadecatrienoic acid <=> Phosphatidylcholine. Phosphatidylcholine + H2O <=> 1-Acyl-sn-glycero-3-phosphocholine + (9Z,12Z,15Z)-Octadecatrienoic acid (R07859, EC 3.1.1.4). Catalysed by phospholipase A1/A2: pldA (YPD4_3380).
* (9Z,12Z,15Z)-Octadecatrienoic acid <=> Phosphatidylcholine. Phosphatidylcholine + H2O <=> 2-Acyl-sn-glycero-3-phosphocholine + (9Z,12Z,15Z)-Octadecatrienoic acid (R07860, EC 3.1.1.32). Catalysed by phospholipase A1/A2: pldA.
* D-Phenylalanine <=> Phenylpyruvate. D-Phenylalanine + H2O + Quinone <=> Phenylpyruvate + Ammonia + Hydroquinone (R01374, EC 1.4.5.1). Catalysed by D-amino-acid dehydrogenase: dadA (YPD4_1887).
* L-Phenylalanine <=> 2-Phenylacetamide. L-Phenylalanine + Oxygen <=> 2-Phenylacetamide + CO2 (R00698, EC 1.11.1.21). Catalysed by catalase-peroxidase: katY (YPD4_2909).
* L-Phenylalanine <=> Phenethylamine. L-Phenylalanine <=> Phenethylamine + CO2 (R00699, EC 4.1.1.28). Catalysed by aromatic-L-amino-acid/L-tryptophan decarboxylase: YPD4_1061.
* 4-Hydroxyphenylacetate <=> 3,4-Dihydroxyphenylacetate. 4-Hydroxyphenylacetate + Oxygen + NADH + H+ <=> 3,4-Dihydroxyphenylacetate + NAD+ + H2O (R02698, EC 1.14.14.9). Catalysed by 4-hydroxyphenylacetate 3-monooxygenase: hpaB (YPD4_1567); flavin reductase (NADH): hpaC.
* Mandelonitrile <=> Prunasin. Prunasin + H2O <=> Mandelonitrile + D-Glucose (R02558, EC 3.2.1.21). Catalysed by beta-glucosidase: YPD4_0538, bglB (YPD4_2495).
* Prunasin <=> Amygdalin. Prunasin + D-Glucose <=> Amygdalin + H2O (R02985, EC 3.2.1.21). Catalysed by beta-glucosidase: YPD4_0538, bglB.
* Quercetin <=> Isoquercitrin. Isoquercitrin + H2O <=> Quercetin + beta-D-Glucose (R13065, EC 3.2.1.21). Catalysed by beta-glucosidase: YPD4_0538, bglB.
* 4-Coumaryl alcohol <=> p-Hydroxyphenyl lignin (R04007, EC 1.11.1.21). Catalysed by catalase-peroxidase: katY.
* Coniferyl alcohol <=> Guaiacyl lignin (R02596, EC 1.11.1.21). Catalysed by catalase-peroxidase: katY.
* Sinapyl alcohol <=> Syringyl lignin (R03919, EC 1.11.1.21). Catalysed by catalase-peroxidase: katY.
* Itaconate <=> Itaconyl-CoA. ATP + Itaconate + CoA <=> ADP + Orthophosphate + Itaconyl-CoA (R02404, EC 6.2.1.5). Catalysed by succinyl-CoA synthetase alpha subunit: sucD; succinyl-CoA synthetase beta subunit: sucC.
* Itaconate <=> Itaconyl-CoA. Succinyl-CoA + Itaconate <=> Succinate + Itaconyl-CoA (R02407, EC 2.8.3.-). Catalysed by itaconate CoA-transferase: cat2 (YPD4_1693).
* Glycerone phosphate <=> Methylglyoxal. Glycerone phosphate <=> Methylglyoxal + Orthophosphate (R01016, EC 4.2.3.3). Catalysed by methylglyoxal synthase: mgsA (YPD4_1281).
* 2-Deoxy-5-keto-D-gluconic acid 6-phosphate <=> 2-Deoxy-5-keto-D-gluconic acid. 2-Deoxy-5-keto-D-gluconic acid + ATP <=> 2-Deoxy-5-keto-D-gluconic acid 6-phosphate + ADP (R05661, EC 2.7.1.92). Catalysed by 5-dehydro-2-deoxygluconokinase: rbsK2 (YPD4_2431).
* D-Ribulose 5-phosphate <=> D-Ribulose. ATP + D-Ribulose <=> ADP + D-Ribulose 5-phosphate (R01526, EC 2.7.1.16, 2.7.1.47). Catalysed by L-ribulokinase: araB (YPD4_1980); D-ribulokinase: YPD4_3114.
* GTP <=> GMP. GTP + H2O <=> GMP + Diphosphate (R00426, EC 3.6.1.9). Catalysed by nucleoside triphosphate diphosphatase: YPD4_2962.
* GTP <=> Guanosine 3'-diphosphate 5'-triphosphate. ATP + GTP <=> AMP + Guanosine 3'-diphosphate 5'-triphosphate (R00429, EC 2.7.6.5). Catalysed by GTP pyrophosphokinase: relA (YPD4_2963); GTP diphosphokinase / guanosine-3',5'-bis(diphosphate) 3'-diphosphatase: spoT (YPD4_0037).
* Guanosine 3'-diphosphate 5'-triphosphate <=> Guanosine 3',5'-bis(diphosphate). Guanosine 3'-diphosphate 5'-triphosphate + H2O <=> Guanosine 3',5'-bis(diphosphate) + Orthophosphate (R03409, EC 3.6.1.11, 3.6.1.40). Catalysed by exopolyphosphatase / guanosine-5'-triphosphate,3'-diphosphate pyrophosphatase: ppx (YPD4_2223), YPD4_3416.
* Guanosine 3',5'-bis(diphosphate) <=> GDP. Guanosine 3',5'-bis(diphosphate) + H2O <=> GDP + Diphosphate (R00336, EC 3.1.7.2). Catalysed by GTP diphosphokinase / guanosine-3',5'-bis(diphosphate) 3'-diphosphatase: spoT.
* GDP <=> GTP. GTP + Pyruvate <=> GDP + Phosphoenolpyruvate (R00430, EC 2.7.1.40). Catalysed by pyruvate kinase: pykF, pykA.
* GTP <=> 3',5'-Cyclic GMP. GTP <=> 3',5'-Cyclic GMP + Diphosphate (R00434, EC 4.6.1.1). Catalysed by adenylate cyclase, class 1: cyaA (YPD4_3394); adenylate cyclase, class 2: cyaB (YPD4_1047).
* 3',5'-Cyclic GMP <=> GMP. 3',5'-Cyclic GMP + H2O <=> GMP (R01234, EC 3.1.4.17). Catalysed by 3',5'-cyclic-nucleotide phosphodiesterase: YPD4_2335.
* GMP <=> Guanosine. ATP + Guanosine <=> ADP + GMP (R01228, EC 2.7.1.73). Catalysed by inosine kinase: YPD4_2715.
* Guanine <=> GMP. GMP + Diphosphate <=> Guanine + 5-Phospho-alpha-D-ribose 1-diphosphate (R01229, EC 2.4.2.22, 2.4.2.8). Catalysed by hypoxanthine phosphoribosyltransferase: hpt (YPD4_2992); xanthine phosphoribosyltransferase: gpt (YPD4_2822).
* Xanthine <=> Xanthosine 5'-phosphate. Xanthosine 5'-phosphate + Diphosphate <=> Xanthine + 5-Phospho-alpha-D-ribose 1-diphosphate (R02142, EC 2.4.2.22, 2.4.2.8). Catalysed by hypoxanthine phosphoribosyltransferase: hpt; xanthine phosphoribosyltransferase: gpt.
* Xanthosine 5'-phosphate <=> Xanthosine. Xanthosine 5'-phosphate + H2O <=> Xanthosine + Orthophosphate (R02719, EC 3.1.3.5). Catalysed by 5'-nucleotidase: nagD; 5'/3'-nucleotidase: YPD4_2943; 5'-nucleotidase / UDP-sugar diphosphatase: YPD4_2712.
* Xanthosine <=> Xanthine. Xanthosine + Orthophosphate <=> Xanthine + alpha-D-Ribose 1-phosphate (R02297, EC 2.4.2.1). Catalysed by purine-nucleoside phosphorylase: xapA; purine-nucleoside phosphorylase: deoD.
* dGTP <=> dGMP. dGTP + H2O <=> dGMP + Diphosphate (R01855, EC 3.6.1.-). Catalysed by XTP/dITP diphosphohydrolase: YPD4_0739.
* dGTP <=> Deoxyguanosine. dGTP + H2O <=> Deoxyguanosine + Triphosphate (R01856, EC 3.1.5.1). Catalysed by dGTPase: dgt (YPD4_2967).
* Deoxyguanosine <=> dGMP. dGMP + H2O <=> Deoxyguanosine + Orthophosphate (R01968, EC 3.1.3.5, 3.1.3.89). Catalysed by 5'-nucleotidase: nagD; 5'/3'-nucleotidase: YPD4_2943; 5'-deoxynucleotidase: YPD4_2453; 5'-nucleotidase / UDP-sugar diphosphatase: YPD4_2712.
* Deoxyguanosine <=> Guanine. Deoxyguanosine + Orthophosphate <=> Guanine + 2-Deoxy-D-ribose 1-phosphate (R01969, EC 2.4.2.1). Catalysed by purine-nucleoside phosphorylase: xapA; purine-nucleoside phosphorylase: deoD.
* GTP <=> dGTP. GTP + Formate <=> dGTP + CO2 + H2O (R11633, EC 1.1.98.6). Catalysed by ribonucleoside-triphosphate reductase (formate): YPD4_3037.
* Dihydrofolate <=> Folate. Dihydrofolate + NAD+ <=> Folate + NADH + H+ (R02235, EC 1.5.1.3). Catalysed by dihydrofolate reductase: folA.
* Folate <=> Tetrahydrofolate. Tetrahydrofolate + 2 NAD+ <=> Folate + 2 NADH + 2 H+ (R00937, EC 1.5.1.3). Catalysed by dihydrofolate reductase: folA.
* Tetrahydrofolate <=> 10-Formyltetrahydrofolate. 10-Formyltetrahydrofolate + H2O <=> Formate + Tetrahydrofolate (R00944, EC 3.5.1.10). Catalysed by formyltetrahydrofolate deformylase: YPD4_1909.
* Folinic acid <=> 5,10-Methenyltetrahydrofolate. ATP + Folinic acid + H+ <=> ADP + Orthophosphate + 5,10-Methenyltetrahydrofolate (R02301, EC 6.3.3.2). Catalysed by 5-formyltetrahydrofolate cyclo-ligase: YPD4_0768.
* Tetrahydrofolate <=> 10-Formyltetrahydrofolate. L-Methionyl-tRNA + 10-Formyltetrahydrofolate <=> Tetrahydrofolate + N-Formylmethionyl-tRNA (R03940, EC 2.1.2.9). Catalysed by methionyl-tRNA formyltransferase: fmt (YPD4_0207).
* Tetrahydrofolate <=> 5,10-Methenyltetrahydrofolate. 5'-Phosphoribosylglycinamide + 5,10-Methenyltetrahydrofolate + H2O <=> 5'-Phosphoribosyl-N-formylglycinamide + Tetrahydrofolate (R04326, EC 2.1.2.2). Catalysed by phosphoribosylglycinamide formyltransferase 1: purN.
* Folate <=> Tetrahydrofolate. Tetrahydrofolate + 2 NADP+ <=> Folate + 2 NADPH + 2 H+ (R00940, EC 1.5.1.3). Catalysed by dihydrofolate reductase: folA.
* Dihydrofolate <=> Folate. Dihydrofolate + NADP+ <=> Folate + NADPH + H+ (R02236, EC 1.5.1.3). Catalysed by dihydrofolate reductase: folA.
* Thiosulfate <=> Sulfite. Thiosulfate + Cyanide ion <=> Sulfite + Thiocyanate (R01931, EC 2.8.1.1). Catalysed by thiosulfate/3-mercaptopyruvate sulfurtransferase: YPD4_1062; thiosulfate sulfurtransferase: glpE (YPD4_0106).
* P1,P4-Bis(5'-adenosyl)tetraphosphate <=> ADP. P1,P4-Bis(5'-adenosyl)tetraphosphate + H2O <=> 2 ADP (R00125, EC 3.6.1.41). Catalysed by bis(5'-nucleosyl)-tetraphosphatase (symmetrical): apaH (YPD4_0427).
* AMP <=> Adenine. AMP + H2O <=> Adenine + D-Ribose 5-phosphate (R00182, EC 3.2.2.4). Catalysed by AMP nucleosidase: amn (YPD4_2002); pyrimidine/purine-5'-nucleotide nucleosidase: YPD4_0898.
* Adenosine <=> Adenine. Adenosine + Orthophosphate <=> Adenine + alpha-D-Ribose 1-phosphate (R01561, EC 2.4.2.1). Catalysed by purine-nucleoside phosphorylase: xapA; purine-nucleoside phosphorylase: deoD; purine-nucleoside/S-methyl-5'-thioadenosine phosphorylase / adenosine deaminase: YPD4_2870.
* AMP <=> Adenine. AMP + Diphosphate <=> Adenine + 5-Phospho-alpha-D-ribose 1-diphosphate (R00190, EC 2.4.2.7). Catalysed by adenine phosphoribosyltransferase: apt (YPD4_2740), YPD4_3537.
* ATP <=> AMP. ATP + H2O <=> AMP + Diphosphate (R00087, EC 3.6.1.9). Catalysed by nucleoside triphosphate diphosphatase: YPD4_2962.
* ATP <=> 3',5'-Cyclic AMP. ATP <=> 3',5'-Cyclic AMP + Diphosphate (R00089, EC 4.6.1.1). Catalysed by adenylate cyclase, class 1: cyaA; adenylate cyclase, class 2: cyaB.
* 3',5'-Cyclic AMP <=> AMP. 3',5'-Cyclic AMP + H2O <=> AMP (R00191, EC 3.1.4.17, 3.1.4.53). Catalysed by 3',5'-cyclic-nucleotide phosphodiesterase: YPD4_2335; 3',5'-cyclic-AMP phosphodiesterase: icc (YPD4_0577).
* dATP <=> dADP. dATP + Pyruvate <=> dADP + Phosphoenolpyruvate (R01138, EC 2.7.1.40). Catalysed by pyruvate kinase: pykF, pykA.
* dADP <=> dAMP. ATP + dAMP <=> ADP + dADP (R01547, EC 2.7.4.3). Catalysed by adenylate kinase: adk.
* dAMP <=> Deoxyadenosine. dAMP + H2O <=> Deoxyadenosine + Orthophosphate (R02088, EC 3.1.3.5, 3.1.3.89). Catalysed by 5'-nucleotidase: nagD; 5'/3'-nucleotidase: YPD4_2943; 5'-deoxynucleotidase: YPD4_2453; 5'-nucleotidase / UDP-sugar diphosphatase: YPD4_2712.
* Deoxyadenosine <=> Adenine. Deoxyadenosine + Orthophosphate <=> Adenine + 2-Deoxy-D-ribose 1-phosphate (R02557, EC 2.4.2.1). Catalysed by purine-nucleoside phosphorylase: xapA; purine-nucleoside phosphorylase: deoD.
* ATP <=> dATP. ATP + Formate <=> dATP + CO2 + H2O (R11634, EC 1.1.98.6). Catalysed by ribonucleoside-triphosphate reductase (formate): YPD4_3037.
* Methanesulfonic acid <=> Sulfite. Methanesulfonic acid + Reduced FMN + Oxygen <=> FMN + Sulfite + H2O + Formaldehyde (R10206, EC 1.14.14.34, 1.14.14.5). Catalysed by FMN reductase: ssuE (YPD4_3101); alkanesulfonate monooxygenase: ssuD (YPD4_3103).
* Dimethyl sulfide <=> Dimethyl sulfoxide. Dimethyl sulfide + Menaquinone + H2O <=> Dimethyl sulfoxide + Menaquinol (R09501, EC 1.8.5.3). Catalysed by anaerobic dimethyl sulfoxide reductase subunit A: dmsA (YPD4_2596), dmsA (YPD4_2914); anaerobic dimethyl sulfoxide reductase subunit B: dmsB (YPD4_2597), dmsB (YPD4_2913); anaerobic dimethyl sulfoxide reductase subunit C: dmsC (YPD4_2598), dmsC (YPD4_2912).
* L-Methionine <=> L-Methionine S-oxide. L-Methionine + Thioredoxin disulfide + H2O <=> L-Methionine S-oxide + Thioredoxin (R02025, EC 1.8.4.14). Catalysed by L-methionine (R)-S-oxide reductase: YPD4_1512.
* Cob(I)yrinate a,c diamide <=> Adenosyl cobyrinate a,c diamide. Cob(I)yrinate a,c diamide + ATP <=> Adenosyl cobyrinate a,c diamide + Triphosphate (R05220, EC 2.5.1.17). Catalysed by cob(I)alamin adenosyltransferase: btuR.
* 1-(5'-Phosphoribosyl)-5-amino-4-imidazolecarboxamide <=> 5-Amino-4-imidazolecarboxyamide. 1-(5'-Phosphoribosyl)-5-amino-4-imidazolecarboxamide + Diphosphate <=> 5-Amino-4-imidazolecarboxyamide + 5-Phospho-alpha-D-ribose 1-diphosphate (R04378, EC 2.4.2.7). Catalysed by adenine phosphoribosyltransferase: apt, YPD4_3537.
* IMP <=> Inosine. ATP + Inosine <=> ADP + IMP (R01131, EC 2.7.1.73). Catalysed by inosine kinase: YPD4_2715.
* Hypoxanthine <=> Deoxyinosine. Deoxyinosine + Orthophosphate <=> Hypoxanthine + 2-Deoxy-D-ribose 1-phosphate (R02748, EC 2.4.2.1). Catalysed by purine-nucleoside phosphorylase: xapA; purine-nucleoside phosphorylase: deoD.
* IMP <=> Hypoxanthine. IMP + Diphosphate <=> Hypoxanthine + 5-Phospho-alpha-D-ribose 1-diphosphate (R01132, EC 2.4.2.8). Catalysed by hypoxanthine phosphoribosyltransferase: hpt.
* IMP <=> GMP. IMP + Ammonia + NADP+ <=> GMP + NADPH + H+ (R01134, EC 1.7.1.7). Catalysed by GMP reductase: guaC (YPD4_3012).
* Dimethylallyl diphosphate <=> tRNA containing 6-isopentenyladenosine. Dimethylallyl diphosphate + tRNA adenine <=> Diphosphate + tRNA containing 6-isopentenyladenosine (R01122, EC 2.5.1.75). Catalysed by tRNA dimethylallyltransferase: miaA (YPD4_0323).
* 3-Methyl-2-oxobutanoic acid <=> L-Valine. L-Valine + Pyruvate <=> 3-Methyl-2-oxobutanoic acid + L-Alanine (R01215, EC 2.6.1.66). Catalysed by valine--pyruvate aminotransferase: YPD4_3593; alanine-synthesizing transaminase: aat.
* 2-Oxobutanoate <=> Propanoyl-CoA. 2-Oxobutanoate + CoA <=> Propanoyl-CoA + Formate (R06987, EC 2.3.1.54). Catalysed by formate C-acetyltransferase: YPD4_1226.
* alpha-D-Glucose <=> D-Fructose (R00878, EC 5.3.1.5). Catalysed by xylose isomerase: xylA (YPD4_3552).
* D-Fructose <=> D-Fructose 6-phosphate. ATP + D-Fructose <=> ADP + D-Fructose 6-phosphate (R00760, EC 2.7.1.4). Catalysed by fructokinase: YPD4_2812.
* D-Fructose 1-phosphate <=> Glycerone phosphate. D-Fructose 1-phosphate <=> Glycerone phosphate + D-Glyceraldehyde (R02568, EC 4.1.2.13). Catalysed by fructose-bisphosphate aldolase, class II: fbaA, YPD4_3482.
* D-Fructose 1-phosphate <=> D-Fructose 1,6-bisphosphate. ATP + D-Fructose 1-phosphate <=> ADP + D-Fructose 1,6-bisphosphate (R13203, EC 2.7.1.56). Catalysed by 1-phosphofructokinase: fruK (YPD4_1148).
* D-Mannose <=> D-Mannose 6-phosphate. Protein N(pi)-phospho-L-histidine + D-Mannose <=> Protein histidine + D-Mannose 6-phosphate (R02630, EC 2.7.1.191). Catalysed by mannose PTS system EIIAB component: manX (YPD4_1556); mannose PTS system EIIC component: YPD4_1555; mannose PTS system EIID component: YPD4_1554.
* D-Fructose <=> D-Fructose 1-phosphate. Protein N(pi)-phospho-L-histidine + D-Fructose <=> Protein histidine + D-Fructose 1-phosphate (R03232, EC 2.7.1.202). Catalysed by fructose PTS system EIIBC or EIIC component: fruA (YPD4_1149).
* alpha-D-Glucose <=> beta-D-Glucose (R01602, EC 5.1.3.3). Catalysed by aldose 1-epimerase: YPD4_0988.
* beta-D-Glucose <=> beta-D-Glucose 6-phosphate. ATP + beta-D-Glucose <=> ADP + beta-D-Glucose 6-phosphate (R01600, EC 2.7.1.2). Catalysed by glucokinase: glk.
* alpha-D-Glucose 6-phosphate <=> alpha-D-Glucose. Protein N(pi)-phospho-L-histidine + D-Glucose <=> Protein histidine + alpha-D-Glucose 6-phosphate (R02738, EC 2.7.1.199). Catalysed by sugar PTS system EIIA component: crr (YPD4_2624); glucose PTS system EIICB or EIICBA component: ptsG (YPD4_2122).
* CTP <=> CMP. CTP + H2O <=> CMP + Diphosphate (R00515, EC 3.6.1.65, 3.6.1.9, 3.6.1.-). Catalysed by nucleoside triphosphate diphosphatase: YPD4_2962; nucleoside triphosphate pyrophosphatase: maf (YPD4_3141); (d)CTP diphosphatase: nudG (YPD4_1905).
* CMP <=> Cytosine. CMP + H2O <=> Cytosine + D-Ribose 5-phosphate (R00510, EC 3.2.2.10). Catalysed by pyrimidine/purine-5'-nucleotide nucleosidase: YPD4_0898.
* CMP <=> Cytidine. CMP + H2O <=> Cytidine + Orthophosphate (R00511, EC 3.1.3.5, 3.1.3.-). Catalysed by 5'-nucleotidase: nagD; 5'/3'-nucleotidase: YPD4_2943; pyrimidine 5'-nucleotidase: YPD4_2009; 5'-nucleotidase / UDP-sugar diphosphatase: YPD4_2712.
* Cytidine <=> Uridine. Cytidine + H2O <=> Uridine + Ammonia (R01878, EC 3.5.4.5). Catalysed by cytidine deaminase: cdd (YPD4_1345).
* Uracil <=> Cytosine. Cytosine + H2O <=> Uracil + Ammonia (R00974, EC 3.5.4.1). Catalysed by cytosine/creatinine deaminase: codA (YPD4_0143).
* CMP <=> Cytidine. ATP + Cytidine <=> ADP + CMP (R00513, EC 2.7.1.48). Catalysed by uridine kinase: udk (YPD4_1355).
* CMP <=> Cytidine. UTP + Cytidine <=> UDP + CMP (R00516). Catalysed by uridine kinase: udk.
* CMP <=> Cytidine. GTP + Cytidine <=> GDP + CMP (R00517, EC 2.7.1.48). Catalysed by uridine kinase: udk.
* CMP <=> Cytidine. dATP + Cytidine <=> dADP + CMP (R01548). Catalysed by uridine kinase: udk.
* CMP <=> Cytidine. dGTP + Cytidine <=> dGDP + CMP (R02091). Catalysed by uridine kinase: udk.
* CMP <=> Cytidine. dCTP + Cytidine <=> dCDP + CMP (R02371). Catalysed by uridine kinase: udk.
* CMP <=> Cytidine. dUTP + Cytidine <=> dUDP + CMP (R02372). Catalysed by uridine kinase: udk.
* CDP <=> CMP. ATP + CMP <=> ADP + CDP (R00512, EC 2.7.4.25). Catalysed by CMP/dCMP kinase: cmk (YPD4_1235).
* dCTP <=> dCMP. dCTP + H2O <=> dCMP + Diphosphate (R01668, EC 3.6.1.65). Catalysed by (d)CTP diphosphatase: nudG.
* dCTP <=> dUTP. dCTP + H2O <=> dUTP + Ammonia (R02325, EC 3.5.4.13). Catalysed by dCTP deaminase: dcd (YPD4_1356).
* dUDP <=> dUMP. ATP + dUMP <=> ADP + dUDP (R02098, EC 2.7.4.9). Catalysed by dTMP kinase: tmk.
* dUTP <=> UTP. UTP + Formate <=> dUTP + CO2 + H2O (R11635, EC 1.1.98.6). Catalysed by ribonucleoside-triphosphate reductase (formate): YPD4_3037.
* CTP <=> dCTP. CTP + Formate <=> dCTP + CO2 + H2O (R11636, EC 1.1.98.6). Catalysed by ribonucleoside-triphosphate reductase (formate): YPD4_3037.
* L-Serine <=> D-Serine (R00589, EC 5.1.1.10). Catalysed by amino-acid racemase: YPD4_2531; amino-acid racemase: alr.
* L-Serine <=> Dehydroalanine. L-Serine <=> Dehydroalanine + H2O (R00590, EC 4.3.1.17). Catalysed by L-serine dehydratase: YPD4_1569.
* L-Serine <=> 5,10-Methylenetetrahydromethanopterin. L-Serine + 5,6,7,8-Tetrahydromethanopterin <=> 5,10-Methylenetetrahydromethanopterin + Glycine + H2O (R09099, EC 2.1.2.1). Catalysed by glycine hydroxymethyltransferase: glyA.
* Chitobiose <=> N-Acetyl-D-glucosamine. Chitobiose + H2O <=> 2 N-Acetyl-D-glucosamine (R00022, EC 3.2.1.52). Catalysed by beta-N-acetylhexosaminidase: nagZ (YPD4_2115); hexosaminidase: YPD4_2387.
* Uroporphyrinogen I <=> Coproporphyrinogen I. Uroporphyrinogen I <=> Coproporphyrinogen I + 4 CO2 (R04972, EC 4.1.1.37). Catalysed by uroporphyrinogen decarboxylase: hemE.
* Heme <=> Heme O. Heme + H2O + trans,trans-Farnesyl diphosphate <=> Heme O + Diphosphate (R07411, EC 2.5.1.141). Catalysed by heme o synthase: YPD4_2778.
* Hydroxyproline <=> L-1-Pyrroline-3-hydroxy-5-carboxylate. Hydroxyproline + NAD+ <=> L-1-Pyrroline-3-hydroxy-5-carboxylate + NADH + H+ (R03291, EC 1.5.1.2). Catalysed by pyrroline-5-carboxylate reductase: proC.
* Hydroxyproline <=> L-1-Pyrroline-3-hydroxy-5-carboxylate. Hydroxyproline + NADP+ <=> L-1-Pyrroline-3-hydroxy-5-carboxylate + NADPH + H+ (R03293, EC 1.5.1.2). Catalysed by pyrroline-5-carboxylate reductase: proC.
* alpha-D-Ribose 1-phosphate <=> D-Ribose 5-phosphate (R01057, EC 5.4.2.2, 5.4.2.7). Catalysed by phosphoglucomutase: pgm; phosphopentomutase: deoB (YPD4_0378).
* UMP <=> UTP. UTP + H2O <=> UMP + Diphosphate (R00662, EC 3.6.1.9, 3.6.1.-). Catalysed by nucleoside triphosphate diphosphatase: YPD4_2962; nucleoside triphosphate pyrophosphatase: maf; UTP pyrophosphatase: YPD4_0514.
* UMP <=> Uridine. UMP + H2O <=> Uridine + Orthophosphate (R00963, EC 3.1.3.5, 3.1.3.-). Catalysed by 5'-nucleotidase: nagD; 5'/3'-nucleotidase: YPD4_2943; pyrimidine 5'-nucleotidase: YPD4_2009; 5'-nucleotidase / UDP-sugar diphosphatase: YPD4_2712.
* UMP <=> Uracil. UMP + Diphosphate <=> Uracil + 5-Phospho-alpha-D-ribose 1-diphosphate (R00966, EC 2.4.2.9). Catalysed by uracil phosphoribosyltransferase: upp (YPD4_2213).
* UMP <=> Uridine. UTP + Uridine <=> UDP + UMP (R00967). Catalysed by uridine kinase: udk.
* UMP <=> Uridine. GTP + Uridine <=> GDP + UMP (R00968, EC 2.7.1.48). Catalysed by uridine kinase: udk.
* UMP <=> Uridine. ITP + Uridine <=> IDP + UMP (R00970). Catalysed by uridine kinase: udk.
* UMP <=> Uridine. dGTP + Uridine <=> dGDP + UMP (R01880). Catalysed by uridine kinase: udk.
* UMP <=> Uridine. dTTP + Uridine <=> dTDP + UMP (R02097). Catalysed by uridine kinase: udk.
* UMP <=> Uridine. dCTP + Uridine <=> dCDP + UMP (R02327). Catalysed by uridine kinase: udk.
* UMP <=> Uridine. dUTP + Uridine <=> dUDP + UMP (R02332). Catalysed by uridine kinase: udk.
* UMP <=> Uracil. UMP + H2O <=> Uracil + D-Ribose 5-phosphate (R12955, EC 3.2.2.10). Catalysed by pyrimidine/purine-5'-nucleotide nucleosidase: YPD4_0898.
* Riboflavin <=> FMN. FMN + H2O <=> Riboflavin + Orthophosphate (R00548, EC 3.1.3.102, 3.1.3.2). Catalysed by 4-phytase / acid phosphatase: YPD4_2087; FMN hydrolase / 5-amino-6-(5-phospho-D-ribitylamino)uracil phosphatase: YPD4_3389.
* Thiamin diphosphate <=> Thiamin monophosphate. Thiamin diphosphate + H2O <=> Thiamin monophosphate + Orthophosphate (R00615, EC 3.6.1.-). Catalysed by ribosome biogenesis GTPase / thiamine phosphate phosphatase: YPD4_0316.
* Thiamin diphosphate <=> Thiamin triphosphate. Thiamin diphosphate + ADP <=> Thiamin triphosphate + AMP (R11319, EC 2.7.4.3). Catalysed by adenylate kinase: adk.
* Inositol 1-phosphate <=> myo-Inositol. Inositol 1-phosphate + H2O <=> myo-Inositol + Orthophosphate (R01185, EC 3.1.3.25). Catalysed by myo-inositol-1(or 4)-monophosphatase: YPD4_2280.
* myo-Inositol <=> 2,4,6/3,5-Pentahydroxycyclohexanone. myo-Inositol + NAD+ <=> 2,4,6/3,5-Pentahydroxycyclohexanone + NADH + H+ (R01183, EC 1.1.1.18). Catalysed by myo-inositol 2-dehydrogenase / D-chiro-inositol 1-dehydrogenase: YPD4_2437.
